maltose degradation in an organism or community that the file does not name
Subsystem of 382_genome (pavan-kumar-s/community_modelling), a genome-scale metabolic model of an organism or community that the file does not name. It holds 4 reactions and 2 genes.

- Phosphate + Maltose → D-Glucose + beta-D-Glucose 1-phosphate in the cytosol. Maltose:phosphate 1-beta-D-glucosyltransferase (EC 2.4.1.8), encoded by NODE_2_533396_535612. KEGG R01555, R06040; MetaNetX MNXR101717.
- beta-D-Glucose 1-phosphate ⇌ beta-D-Glucose 6-phosphate in the cytosol. beta-D-Glucose 1-phosphate 1,6-phosphomutase (EC 5.4.2.6), encoded by NODE_2_535663_536319. KEGG R02728; MetaNetX MNXR102549.
- Phosphate + beta-Maltose → beta-D-Glucose 1-phosphate + ALPHA-D-GLUCOSE in the cytosol. Maltose:phosphate 1-beta-D-glucosyltransferase (EC 2.4.1.8), encoded by NODE_2_533396_535612.
- Phosphate + Maltose → beta-D-Glucose 1-phosphate + ALPHA-D-GLUCOSE in the cytosol. Maltose:phosphate 1-beta-D-glucosyltransferase (EC 2.4.1.8), encoded by NODE_2_533396_535612.